Pathway: Biosynthesis of cofactors - Planktothrix pseudagardhii (part 1 of 2)
KEGG pathway ppsu01240
Organism: Planktothrix pseudagardhii (Prokaryotes > Bacteria > Cyanobacteriota > Planktothrix)
The steps and any description are KEGG's general ones. This genome's genes are matched to them by orthology.
Class: Pathway map

Heme biosynthesis, plants and bacteria, glutamate => heme (module M00121, complete in this genome):
1) L-Glutamate => L-Glutamyl-tRNA(Glu). tRNA(Glu) + L-Glutamate + ATP <=> L-Glutamyl-tRNA(Glu) + Diphosphate + AMP (R05578, EC 6.1.1.17). Catalysed by glutamyl-tRNA synthetase: gltX (NO713_00863).
2) L-Glutamyl-tRNA(Glu) => (S)-4-Amino-5-oxopentanoate. L-Glutamyl-tRNA(Glu) + NADPH + H+ <=> (S)-4-Amino-5-oxopentanoate + tRNA(Glu) + NADP+ (R04109, EC 1.2.1.70). Catalysed by glutamyl-tRNA reductase: hemA (NO713_04855).
3) (S)-4-Amino-5-oxopentanoate => 5-Aminolevulinate. 5-Aminolevulinate <=> (S)-4-Amino-5-oxopentanoate (R02272, EC 5.4.3.8). Catalysed by glutamate-1-semialdehyde 2,1-aminomutase: hemL (NO713_00706).
4) 5-Aminolevulinate => Porphobilinogen. 2 5-Aminolevulinate <=> Porphobilinogen + 2 H2O (R00036, EC 4.2.1.24). Catalysed by porphobilinogen synthase: hemB (NO713_02288).
5) Porphobilinogen => Hydroxymethylbilane. 4 Porphobilinogen + H2O <=> Hydroxymethylbilane + 4 Ammonia (R00084, EC 2.5.1.61). Catalysed by hydroxymethylbilane synthase: hemC (NO713_04920).
6) Hydroxymethylbilane => Uroporphyrinogen III. Hydroxymethylbilane <=> Uroporphyrinogen III + H2O (R03165, EC 4.2.1.75). Catalysed by uroporphyrinogen III methyltransferase / synthase: hemD (NO713_00078).
7) Uroporphyrinogen III => Coproporphyrinogen III. Uroporphyrinogen III <=> Coproporphyrinogen III + 4 CO2 (R03197, EC 4.1.1.37). Catalysed by uroporphyrinogen decarboxylase: hemE (NO713_04157).
8) Coproporphyrinogen III => Protoporphyrinogen IX. Coproporphyrinogen III + Oxygen <=> Protoporphyrinogen IX + 2 CO2 + 2 H2O (R03220, EC 1.3.3.3). Catalysed by coproporphyrinogen III oxidase: hemF1 (NO713_04847). Alternatively: Coproporphyrinogen III + 2 S-Adenosyl-L-methionine <=> Protoporphyrinogen IX + 2 CO2 + 2 L-Methionine + 2 5'-Deoxyadenosine (R06895, EC 1.3.98.3). Catalysed by oxygen-independent coproporphyrinogen III oxidase: hemN (NO713_03021).
9) Protoporphyrinogen IX => Protoporphyrin. Reaction R03222 or R09489 or R12605. No gene is listed for this step.
10) Protoporphyrin => Heme. Protoporphyrin + Fe2+ <=> Heme + 2 H+ (R00310, EC 4.98.1.1). Catalysed by protoporphyrin/coproporphyrin ferrochelatase: NO713_01573, hemH (NO713_05429).

Pyrimidine ribonucleotide biosynthesis, UMP => UDP/UTP,CDP/CTP (module M00052, complete in this genome):
1) UMP <=> UDP. ATP + UMP <=> ADP + UDP (R00158, EC 2.7.4.22). Catalysed by uridylate kinase: pyrH (NO713_01518).
2) UDP <=> UTP. ATP + UDP <=> ADP + UTP (R00156, EC 2.7.4.6). Catalysed by nucleoside-diphosphate kinase: ndk (NO713_04133).
3) UTP => CTP. ATP + UTP + Ammonia <=> ADP + Orthophosphate + CTP (R00571, EC 6.3.4.2). Catalysed by CTP synthase: pyrG (NO713_05567). Alternatively: ATP + UTP + L-Glutamine + H2O <=> ADP + Orthophosphate + CTP + L-Glutamate (R00573, EC 6.3.4.2). Catalysed by CTP synthase: pyrG.
4) CTP <=> CDP. ATP + CDP <=> ADP + CTP (R00570, EC 2.7.4.6). Catalysed by nucleoside-diphosphate kinase: ndk.

NAD biosynthesis, aspartate => quinolinate => NAD (module M00115, complete in this genome):
1) L-Aspartate => Iminoaspartate. L-Aspartate + Oxygen <=> Iminoaspartate + Hydrogen peroxide (R00481, EC 1.4.3.16). Catalysed by L-aspartate oxidase: nadB (NO713_05014).
2) Iminoaspartate => Quinolinate. Quinolinate + 2 H2O + Orthophosphate <=> Iminoaspartate + Glycerone phosphate (R04292, EC 2.5.1.72). Catalysed by quinolinate synthase: nadA (NO713_02295).
3) Quinolinate => Nicotinate D-ribonucleotide. Nicotinate D-ribonucleotide + Diphosphate + CO2 <=> Quinolinate + 5-Phospho-alpha-D-ribose 1-diphosphate (R03348, EC 2.4.2.19). Catalysed by nicotinate-nucleotide pyrophosphorylase (carboxylating): nadC (NO713_00268).
4) Nicotinate D-ribonucleotide => Deamino-NAD+. ATP + Nicotinate D-ribonucleotide <=> Diphosphate + Deamino-NAD+ (R03005, EC 2.7.7.18). Catalysed by nicotinate-nucleotide adenylyltransferase: nadD (NO713_04014).
5) Deamino-NAD+ => NAD+. ATP + Deamino-NAD+ + L-Glutamine + H2O <=> AMP + Diphosphate + NAD+ + L-Glutamate (R00257, EC 6.3.5.1). Catalysed by NAD+ synthase (glutamine-hydrolysing): nadE (NO713_00358).

Pantothenate biosynthesis, valine/L-aspartate => pantothenate (module M00119, complete in this genome):
1) L-Valine <=> 3-Methyl-2-oxobutanoic acid. L-Valine + 2-Oxoglutarate <=> 3-Methyl-2-oxobutanoic acid + L-Glutamate (R01214, EC 2.6.1.42). Catalysed by branched-chain amino acid aminotransferase: ilvE (NO713_01537).
2) 3-Methyl-2-oxobutanoic acid => 2-Dehydropantoate. 5,10-Methylenetetrahydrofolate + 3-Methyl-2-oxobutanoic acid + H2O <=> Tetrahydrofolate + 2-Dehydropantoate (R01226, EC 2.1.2.11). Catalysed by 3-methyl-2-oxobutanoate hydroxymethyltransferase: panB (NO713_01254).
3) 2-Dehydropantoate => (R)-Pantoate. (R)-Pantoate + NADP+ <=> 2-Dehydropantoate + NADPH + H+ (R02472, EC 1.1.1.169). Catalysed by 2-dehydropantoate 2-reductase: NO713_03416.
4) New starting compound: L-Aspartate => beta-Alanine. L-Aspartate <=> beta-Alanine + CO2 (R00489, EC 4.1.1.11). Catalysed by aspartate 1-decarboxylase: panD (NO713_00643).
5) (R)-Pantoate + beta-Alanine => Pantothenate. ATP + (R)-Pantoate + beta-Alanine <=> AMP + Diphosphate + Pantothenate (R02473, EC 6.3.2.1). Catalysed by pantoate ligase / CMP/dCMP kinase: panC_cmk (NO713_03763).

Coenzyme A biosynthesis, pantothenate => CoA (module M00120, complete in this genome):
1) Pantothenate => D-4'-Phosphopantothenate. ATP + Pantothenate <=> ADP + D-4'-Phosphopantothenate (R03018, EC 2.7.1.33). Catalysed by type III pantothenate kinase: coaX (NO713_02553).
2) D-4'-Phosphopantothenate => (R)-4'-Phosphopantothenoyl-L-cysteine. CTP + D-4'-Phosphopantothenate + L-Cysteine <=> CMP + Diphosphate + (R)-4'-Phosphopantothenoyl-L-cysteine (R04231, EC 6.3.2.5). Catalysed by phosphopantothenoylcysteine decarboxylase / phosphopantothenate---cysteine ligase: coaBC (NO713_05491).
3) (R)-4'-Phosphopantothenoyl-L-cysteine => Pantetheine 4'-phosphate. (R)-4'-Phosphopantothenoyl-L-cysteine <=> Pantetheine 4'-phosphate + CO2 (R03269, EC 4.1.1.36). Catalysed by phosphopantothenoylcysteine decarboxylase / phosphopantothenate---cysteine ligase: coaBC.
4) Pantetheine 4'-phosphate => Dephospho-CoA. ATP + Pantetheine 4'-phosphate <=> Diphosphate + Dephospho-CoA (R03035, EC 2.7.7.3). Catalysed by pantetheine-phosphate adenylyltransferase: coaD (NO713_00475).
5) Dephospho-CoA => CoA. ATP + Dephospho-CoA <=> ADP + CoA (R00130, EC 2.7.1.24). Catalysed by dephospho-CoA kinase: coaE (NO713_01206).

Molybdenum cofactor biosynthesis, GTP => molybdenum cofactor (module M00880, complete in this genome):
1) GTP => (8S)-3',8-Cyclo-7,8-dihydroguanosine 5'-triphosphate. GTP + S-Adenosyl-L-methionine + Reduced acceptor <=> (8S)-3',8-Cyclo-7,8-dihydroguanosine 5'-triphosphate + 5'-Deoxyadenosine + L-Methionine + Acceptor (R09394, EC 4.1.99.22). Catalysed by GTP 3',8-cyclase: moaA (NO713_03490).
2) (8S)-3',8-Cyclo-7,8-dihydroguanosine 5'-triphosphate => Precursor Z. (8S)-3',8-Cyclo-7,8-dihydroguanosine 5'-triphosphate + H2O <=> Precursor Z + Diphosphate (R11372, EC 4.6.1.17). Catalysed by cyclic pyranopterin monophosphate synthase: moaC (NO713_04289).
3) Precursor Z => Molybdopterin. Precursor Z + 2 Thiocarboxy-[sulfur-carrier protein] <=> Molybdopterin + 2 Sulfur-carrier protein (R09395, EC 2.8.1.12). Catalysed by molybdopterin synthase catalytic subunit: moaE (NO713_03761).
4) Molybdopterin => Adenylated molybdopterin. ATP + Molybdopterin <=> Diphosphate + Adenylated molybdopterin (R09726, EC 2.7.7.75). Catalysed by molybdopterin adenylyltransferase: moaB (NO713_02833).
5) Adenylated molybdopterin => Molybdoenzyme molybdenum cofactor. Adenylated molybdopterin + Molybdate <=> Molybdoenzyme molybdenum cofactor + AMP + H2O (R09735, EC 2.10.1.1). Catalysed by molybdopterin molybdotransferase: moeA (NO713_00848).

Biotin biosynthesis, BioU pathway, pimeloyl-ACP/CoA => biotin (module M00950, complete in this genome):
1) Pimeloyl-[acyl-carrier protein] => 8-Amino-7-oxononanoate. Pimeloyl-[acyl-carrier protein] + L-Alanine <=> 8-Amino-7-oxononanoate + Acyl-carrier protein + CO2 (R10124, EC 2.3.1.47). Catalysed by 8-amino-7-oxononanoate synthase: bioF (NO713_03968).
2) New starting compound: Pimeloyl-CoA => 8-Amino-7-oxononanoate. Pimeloyl-CoA + L-Alanine <=> 8-Amino-7-oxononanoate + CoA + CO2 (R03210, EC 2.3.1.47). Catalysed by 8-amino-7-oxononanoate synthase: bioF.
3) 8-Amino-7-oxononanoate => 8-Amino-7-(carboxyamino)nonanoate. 8-Amino-7-oxononanoate + Protein lysine + CO2 <=> 8-Amino-7-(carboxyamino)nonanoate + [Protein]-(S)-2-amino-6-oxohexanoate (R12935, EC 2.6.1.121). Catalysed by 8-amino-7-oxononanoate carboxylating dehydrogenase: NO713_05154.
4) 8-Amino-7-(carboxyamino)nonanoate => Dethiobiotin. 8-Amino-7-(carboxyamino)nonanoate + ATP <=> Dethiobiotin + ADP + Orthophosphate (R12934, EC 6.3.3.3). Catalysed by dethiobiotin synthetase: bioD (NO713_02469).
5) Dethiobiotin => Biotin. Dethiobiotin + Sulfur donor + 2 S-Adenosyl-L-methionine + 2 e- + 2 H+ <=> Biotin + 2 L-Methionine + 2 5'-Deoxyadenosine (R01078, EC 2.8.1.6). Catalysed by biotin synthase: bioB (NO713_04557).

Adenine ribonucleotide biosynthesis, IMP => ADP,ATP (module M00049, complete in this genome):
1) IMP => N6-(1,2-Dicarboxyethyl)-AMP. GTP + IMP + L-Aspartate <=> GDP + Orthophosphate + N6-(1,2-Dicarboxyethyl)-AMP (R01135, EC 6.3.4.4). Catalysed by adenylosuccinate synthase: purA (NO713_05032).
2) N6-(1,2-Dicarboxyethyl)-AMP => AMP. N6-(1,2-Dicarboxyethyl)-AMP <=> Fumarate + AMP (R01083, EC 4.3.2.2). Catalysed by adenylosuccinate lyase: purB (NO713_00795).
3) AMP => ADP. ATP + AMP <=> 2 ADP (R00127, EC 2.7.4.3). Catalysed by adenylate kinase: adk (NO713_03735), adk2 (NO713_05277).
4) ADP => ATP. ATP + NDP <=> ADP + Nucleoside triphosphate (R00331, EC 2.7.4.6). Catalysed by nucleoside-diphosphate kinase: ndk.

Lipoic acid biosynthesis, plants and bacteria, octanoyl-ACP => dihydrolipoyl-E2/H (module M00881, complete in this genome):
1) Octanoyl-[acp] => [Lipoyl-carrier protein E2]-N6-octanoyl-L-lysine. Octanoyl-[acp] + Lipoyl-carrier protein E2 <=> [Lipoyl-carrier protein E2]-N6-octanoyl-L-lysine + Acyl-carrier protein (R12427, EC 2.3.1.181). Catalysed by lipoyl(octanoyl) transferase: lipB (NO713_02712).
2) [Lipoyl-carrier protein E2]-N6-octanoyl-L-lysine => Enzyme N6-(dihydrolipoyl)lysine. [Lipoyl-carrier protein E2]-N6-octanoyl-L-lysine + [Fe-S] cluster scaffold protein carrying a [4Fe-4S]2+ cluster + 2 S-Adenosyl-L-methionine + 2 Reduced [2Fe-2S] ferredoxin + 8 H+ <=> Enzyme N6-(dihydrolipoyl)lysine + [Fe-S] cluster scaffold protein + 2 Hydrogen sulfide + 4 Fe2+ + 2 L-Methionine + 2 5'-Deoxyadenosine + 2 Oxidized [2Fe-2S] ferredoxin (R12423, EC 2.8.1.8). Catalysed by lipoyl synthase: lipA1 (NO713_00895), lipA2 (NO713_03038).
3) From the substrate of step 1: Octanoyl-[acp] => [Glycine cleavage system H]-N6-octanoyl-L-lysine. Octanoyl-[acp] + Glycine cleavage system H <=> [Glycine cleavage system H]-N6-octanoyl-L-lysine + Acyl-carrier protein (R12428, EC 2.3.1.181). Catalysed by lipoyl(octanoyl) transferase: lipB.
4) [Glycine cleavage system H]-N6-octanoyl-L-lysine => Dihydrolipoylprotein. [Glycine cleavage system H]-N6-octanoyl-L-lysine + [Fe-S] cluster scaffold protein carrying a [4Fe-4S]2+ cluster + 2 S-Adenosyl-L-methionine + 2 Reduced [2Fe-2S] ferredoxin + 8 H+ <=> Dihydrolipoylprotein + [Fe-S] cluster scaffold protein + 2 Hydrogen sulfide + 4 Fe2+ + 2 L-Methionine + 2 5'-Deoxyadenosine + 2 Oxidized [2Fe-2S] ferredoxin (R12424, EC 2.8.1.8). Catalysed by lipoyl synthase: lipA1, lipA2.

Cobalamin biosynthesis, anaerobic, uroporphyrinogen III => sirohydrochlorin => cobyrinate a,c-diamide (module M00924, partly present):
1) Uroporphyrinogen III => Precorrin 2. 2 S-Adenosyl-L-methionine + Uroporphyrinogen III <=> 2 S-Adenosyl-L-homocysteine + Precorrin 2 (R03194, EC 2.1.1.107). Catalysed by uroporphyrin-III C-methyltransferase: cobA (NO713_04052); uroporphyrinogen III methyltransferase / synthase: hemD.
2) Precorrin 2 => Sirohydrochlorin. Reaction R03947. No gene is listed for this step.
3) Sirohydrochlorin => Cobalt-sirohydrochlorin. Sirohydrochlorin + Cobalt ion <=> Cobalt-sirohydrochlorin + 2 H+ (R05807, EC 4.99.1.3). Catalysed by sirohydrochlorin cobaltochelatase: cbiX (NO713_01259), cbiX (NO713_02089).
4) Cobalt-sirohydrochlorin => Cobalt-factor III. Cobalt-sirohydrochlorin + S-Adenosyl-L-methionine <=> Cobalt-factor III + S-Adenosyl-L-homocysteine (R05808, EC 2.1.1.151). Catalysed by precorrin-2/cobalt-factor-2 C20-methyltransferase: cobI (NO713_03980).
5) Cobalt-factor III => Cobalt-precorrin 4. S-Adenosyl-L-methionine + Cobalt-factor III + Reduced acceptor <=> S-Adenosyl-L-homocysteine + Cobalt-precorrin 4 + Acceptor (R11580, EC 2.1.1.272). Catalysed by cobalt-precorrin 5A hydrolase / cobalt-factor III methyltransferase / precorrin-3B C17-methyltransferase: cbiH60 (NO713_00083).
6) Cobalt-precorrin 4 => Cobalt-precorrin 5A. Cobalt-precorrin 4 + S-Adenosyl-L-methionine <=> Cobalt-precorrin 5A + S-Adenosyl-L-homocysteine (R05810, EC 2.1.1.271). Catalysed by precorrin-4/cobalt-precorrin-4 C11-methyltransferase: cbiF (NO713_04493).
7) Cobalt-precorrin 5A => Cobalt-precorrin 5B. Cobalt-precorrin 5A + H2O <=> Cobalt-precorrin 5B + Acetaldehyde (R07772, EC 3.7.1.12). Catalysed by cobalt-precorrin 5A hydrolase / cobalt-factor III methyltransferase / precorrin-3B C17-methyltransferase: cbiH60.
8) Cobalt-precorrin 5B => Cobalt-precorrin 6. Cobalt-precorrin 5B + S-Adenosyl-L-methionine <=> Cobalt-precorrin 6 + S-Adenosyl-L-homocysteine (R07773, EC 2.1.1.195). Catalysed by cobalt-precorrin-5B (C1)-methyltransferase: cbiD (NO713_03411).
9) Cobalt-precorrin 6 => Cobalt-dihydro-precorrin 6. Cobalt-precorrin 6 + NADH + H+ <=> Cobalt-dihydro-precorrin 6 + NAD+ (R05812, EC 1.3.1.106). Catalysed by precorrin-6A/cobalt-precorrin-6A reductase: cbiJ (NO713_02040).
10) Cobalt-dihydro-precorrin 6 => Cobalt-precorrin 7. Cobalt-dihydro-precorrin 6 + S-Adenosyl-L-methionine <=> Cobalt-precorrin 7 + S-Adenosyl-L-homocysteine + CO2 (R07774, EC 2.1.1.196). Catalysed by precorrin-6B C5,15-methyltransferase / cobalt-precorrin-6B C5,C15-methyltransferase: cbiET (NO713_02516); cobalt-precorrin-6B (C15)-methyltransferase: cbiT (NO713_04704).
11) Cobalt-precorrin 7 => Cobalt-precorrin 8. Cobalt-precorrin 7 + S-Adenosyl-L-methionine <=> Cobalt-precorrin 8 + S-Adenosyl-L-homocysteine (R07775, EC 2.1.1.289). Catalysed by precorrin-6B C5,15-methyltransferase / cobalt-precorrin-6B C5,C15-methyltransferase: cbiET.
12) Cobalt-precorrin 8 <=> Cobyrinate (R05814, EC 5.4.99.60). Catalysed by precorrin-8X/cobalt-precorrin-8 methylmutase: cbiC (NO713_02515), cbiC (NO713_04080).
13) Cobyrinate => Cob(II)yrinate a,c diamide. Cobyrinate + 2 L-Glutamine + 2 ATP + 2 H2O <=> Cob(II)yrinate a,c diamide + 2 L-Glutamate + 2 ADP + 2 Orthophosphate (R05815, EC 6.3.5.11). Catalysed by cobyrinic acid a,c-diamide synthase: cbiA (NO713_01499).

Phylloquinone biosynthesis, chorismate (+ phytyl-PP) => phylloquinol (module M00932, partly present):
1) Chorismate <=> Isochorismate (R01717, EC 5.4.4.2). Catalysed by menaquinone-specific isochorismate synthase: menF (NO713_00787).
2) Isochorismate => 2-Succinyl-5-enolpyruvyl-6-hydroxy-3-cyclohexene-1-carboxylate. Isochorismate + 2-Oxoglutarate <=> 2-Succinyl-5-enolpyruvyl-6-hydroxy-3-cyclohexene-1-carboxylate + CO2 (R08165, EC 2.2.1.9). Catalysed by 2-succinyl-5-enolpyruvyl-6-hydroxy-3-cyclohexene-1-carboxylate synthase: menD (NO713_01935).
3) 2-Succinyl-5-enolpyruvyl-6-hydroxy-3-cyclohexene-1-carboxylate => (1R,6R)-6-Hydroxy-2-succinylcyclohexa-2,4-diene-1-carboxylate. 2-Succinyl-5-enolpyruvyl-6-hydroxy-3-cyclohexene-1-carboxylate <=> (1R,6R)-6-Hydroxy-2-succinylcyclohexa-2,4-diene-1-carboxylate + Pyruvate (R08166, EC 4.2.99.20). Catalysed by 2-succinyl-6-hydroxy-2,4-cyclohexadiene-1-carboxylate synthase: menH (NO713_02479).
4) (1R,6R)-6-Hydroxy-2-succinylcyclohexa-2,4-diene-1-carboxylate => 2-Succinylbenzoate. 2-Succinylbenzoate + H2O <=> (1R,6R)-6-Hydroxy-2-succinylcyclohexa-2,4-diene-1-carboxylate (R04031, EC 4.2.1.113). Catalysed by o-succinylbenzoate synthase: menC (NO713_02480).
5) 2-Succinylbenzoate => 2-Succinylbenzoyl-CoA. ATP + 2-Succinylbenzoate + CoA <=> AMP + Diphosphate + 2-Succinylbenzoyl-CoA (R04030, EC 6.2.1.26). Catalysed by o-succinylbenzoate---CoA ligase: menE (NO713_00790).
6) 2-Succinylbenzoyl-CoA => 1,4-Dihydroxy-2-naphthoyl-CoA. 2-Succinylbenzoyl-CoA <=> 1,4-Dihydroxy-2-naphthoyl-CoA + H2O (R07263, EC 4.1.3.36). Catalysed by naphthoate synthase: menB (NO713_03766).
7) 1,4-Dihydroxy-2-naphthoyl-CoA => 1,4-Dihydroxy-2-naphthoate. Reaction R07262. No gene is listed for this step.
8) 1,4-Dihydroxy-2-naphthoate => 2-Carboxy-1,4-naphthoquinone. Reaction R12254. No gene is listed for this step.
9) 2-Carboxy-1,4-naphthoquinone + Phytyl diphosphate => 2-Phytyl-1,4-naphthoquinone. Phytyl diphosphate + 2-Carboxy-1,4-naphthoquinone <=> 2-Phytyl-1,4-naphthoquinone + Diphosphate + CO2 (R12255, EC 2.5.1.130). Catalysed by 2-carboxy-1,4-naphthoquinone phytyltransferase: menA (NO713_00788).
10) 2-Phytyl-1,4-naphthoquinone => Demethylphylloquinol. 2-Phytyl-1,4-naphthoquinone + NADPH + H+ <=> Demethylphylloquinol + NADP+ (R11061, EC 1.6.5.12). Catalysed by demethylphylloquinone reductase: ndbB (NO713_01928).
11) Demethylphylloquinol => Phylloquinol. Demethylphylloquinol + S-Adenosyl-L-methionine <=> Phylloquinol + S-Adenosyl-L-homocysteine (R04994, EC 2.1.1.329). Catalysed by demethylphylloquinol methyltransferase: menG (NO713_03669).

Cobalamin biosynthesis, aerobic, uroporphyrinogen III => precorrin 2 => cobyrinate a,c-diamide (module M00925, partly present):
1) Uroporphyrinogen III => Precorrin 2. Reaction R03194 (cobA, hemD), as in step 1 of module M00924.
2) Precorrin 2 => Precorrin 3A. S-Adenosyl-L-methionine + Precorrin 2 <=> S-Adenosyl-L-homocysteine + Precorrin 3A + H+ (R03948, EC 2.1.1.130). Catalysed by precorrin-2/cobalt-factor-2 C20-methyltransferase: cobI.
3) Precorrin 3A => Precorrin 3B. Reaction R05217. No gene is listed for this step.
4) Precorrin 3B => Precorrin 4. S-Adenosyl-L-methionine + Precorrin 3B <=> S-Adenosyl-L-homocysteine + Precorrin 4 (R05180, EC 2.1.1.131). Catalysed by cobalt-precorrin 5A hydrolase / cobalt-factor III methyltransferase / precorrin-3B C17-methyltransferase: cbiH60.
5) Precorrin 4 => Precorrin 5. S-Adenosyl-L-methionine + Precorrin 4 <=> S-Adenosyl-L-homocysteine + Precorrin 5 (R05181, EC 2.1.1.133). Catalysed by precorrin-4/cobalt-precorrin-4 C11-methyltransferase: cbiF.
6) Precorrin 5 => Precorrin 6X. Reaction R05219. No gene is listed for this step.
7) Precorrin 6X => Precorrin 6Y. Precorrin 6Y + NADP+ <=> Precorrin 6X + NADPH + H+ (R05150, EC 1.3.1.54). Catalysed by precorrin-6A/cobalt-precorrin-6A reductase: cbiJ.
8) Precorrin 6Y => Precorrin 8X. 2 S-Adenosyl-L-methionine + Precorrin 6Y <=> 2 S-Adenosyl-L-homocysteine + Precorrin 8X + CO2 (R05149, EC 2.1.1.132). Catalysed by precorrin-6B C5,15-methyltransferase / cobalt-precorrin-6B C5,C15-methyltransferase: cbiET.
9) Precorrin 8X <=> Hydrogenobyrinate (R05177, EC 5.4.99.61). Catalysed by precorrin-8X/cobalt-precorrin-8 methylmutase: cbiC.
10) Hydrogenobyrinate => Hydrogenobyrinate a,c diamide. Hydrogenobyrinate + 2 L-Glutamine + 2 ATP + 2 H2O <=> Hydrogenobyrinate a,c diamide + 2 Orthophosphate + 2 L-Glutamate + 2 ADP (R05224, EC 6.3.5.9). Catalysed by cobyrinic acid a,c-diamide synthase: cbiA.
11) Hydrogenobyrinate a,c diamide => Cob(II)yrinate a,c diamide. Hydrogenobyrinate a,c diamide + Cobalt ion + ATP + H2O <=> Cob(II)yrinate a,c diamide + Orthophosphate + ADP + H+ (R05227, EC 6.6.1.2). Catalysed by cobaltochelatase CobN: cobN (NO713_01771).

Riboflavin biosynthesis, plants and bacteria, GTP => riboflavin/FMN/FAD (module M00125, partly present):
1) GTP => 2,5-Diamino-6-(5-phospho-D-ribosylamino)pyrimidin-4(3H)-one. GTP + 4 H2O <=> Formate + 2,5-Diamino-6-(5-phospho-D-ribosylamino)pyrimidin-4(3H)-one + 2 Orthophosphate (R00425, EC 3.5.4.25). Catalysed by 3,4-dihydroxy 2-butanone 4-phosphate synthase / GTP cyclohydrolase II: ribBA (NO713_01689).
2) 2,5-Diamino-6-(5-phospho-D-ribosylamino)pyrimidin-4(3H)-one => 5-Amino-6-(5'-phosphoribosylamino)uracil. 2,5-Diamino-6-(5-phospho-D-ribosylamino)pyrimidin-4(3H)-one + H2O <=> 5-Amino-6-(5'-phosphoribosylamino)uracil + Ammonia (R03459, EC 3.5.4.26). Catalysed by diaminohydroxyphosphoribosylaminopyrimidine deaminase / 5-amino-6-(5-phosphoribosylamino)uracil reductase: ribD (NO713_02047).
3) 5-Amino-6-(5'-phosphoribosylamino)uracil => 5-Amino-6-(5'-phospho-D-ribitylamino)uracil. 5-Amino-6-(5'-phospho-D-ribitylamino)uracil + NADP+ <=> 5-Amino-6-(5'-phosphoribosylamino)uracil + NADPH + H+ (R03458, EC 1.1.1.193). Catalysed by diaminohydroxyphosphoribosylaminopyrimidine deaminase / 5-amino-6-(5-phosphoribosylamino)uracil reductase: ribD.
4) 5-Amino-6-(5'-phospho-D-ribitylamino)uracil => 5-Amino-6-(1-D-ribitylamino)uracil. Reaction R07280. No gene is listed for this step.
5) New starting compound: D-Ribulose 5-phosphate => L-3,4-Dihydroxybutan-2-one 4-phosphate. D-Ribulose 5-phosphate <=> L-3,4-Dihydroxybutan-2-one 4-phosphate + Formate (R07281, EC 4.1.99.12). Catalysed by 3,4-dihydroxy 2-butanone 4-phosphate synthase / GTP cyclohydrolase II: ribBA.
